One subsystem of 2702.171 (emmamglass/Gardnerella_Pangenome), a genome-scale metabolic model of Gardnerella vaginalis: 8 reactions and 6 genes.
The model file names no subsystems; reactions are grouped by the subsystem or pathway that their identifiers have in BiGG, VMH, KEGG or MetaCyc, so a group may be only a fragment of its pathway.
Identifiers like gva:HMPREF0424_1063 are KEGG genes, often of other species, which seem to stand in for this genome's matching genes.

- Pantetheine + ATP <=> Phosphopantetheine + ADP + H+ in the cytosol. ATP:pantothenate 4'-phosphotransferase (EC 2.7.1.33, 2.7.1.34), encoded by gva:HMPREF0424_1063.
- ATP + Phosphopantetheine => PPi + Dephospho-CoA in the cytosol. Pantetheine-Phosphate Adenylyltransferase (EC 2.7.7.3), encoded by gva:HMPREF0424_0332.
- Dephospho-CoA + ATP => ADP + CoA + H+ in the cytosol. Dephospho-Coa Kinase (EC 2.7.1.24), encoded by gva:HMPREF0424_0605.
- PAN + ATP <=> 4-phosphopantothenate + ADP + H+ in the cytosol. ATP:pantothenate 4'-phosphotransferase (EC 2.7.1.33), encoded by gva:HMPREF0424_1063.
- N-Pantothenoylcysteine + ATP <=> (R)-4'-Phosphopantothenoyl-L-cysteine + ADP + H+ in the cytosol. ATP:pantothenate 4'-phosphotransferase (EC 2.7.1.33), encoded by gva:HMPREF0424_1063.
- apo-ACP + CoA <=> ACP + Adenosine 3-5-bisphosphate in the cytosol. CoA:apo-[acyl-carrier-protein] pantetheinephosphotransferase (EC 2.7.8.-, 2.7.8.7), encoded by gva:HMPREF0424_1194.
- Pantoate + NADP <=> 2-Dehydropantoate + NADPH + H+ in the cytosol. (R)-Pantoate:NADP+ 2-oxidoreductase (EC 1.1.1.169), encoded by gva:HMPREF0424_1333.
- 2 Pyruvate + H+ => ALCTT + CO2 in the cytosol. Acetolactate Synthase (EC 2.2.1.6), encoded by gva:HMPREF0424_1043.

Subsystem: Pantothenate and CoA biosynthesis